Organism: Homo sapiens

## Pathways
Cardiolipin Biosynthesis CL(i-12:0/i-21:0/a-21:0/i-12:0) (SMP54049); Cardiolipin Biosynthesis CL(i-12:0/i-21:0/a-21:0/i-13:0) (SMP54050); Cardiolipin Biosynthesis CL(i-12:0/i-21:0/a-21:0/i-14:0) (SMP54051); Cardiolipin Biosynthesis CL(i-12:0/i-21:0/a-21:0/i-15:0) (SMP54052); Cardiolipin Biosynthesis CL(i-12:0/i-21:0/a-21:0/i-16:0) (SMP54053); Cardiolipin Biosynthesis CL(i-12:0/i-21:0/a-21:0/i-17:0) (SMP54054); Cardiolipin Biosynthesis CL(i-12:0/i-21:0/a-21:0/i-18:0) (SMP54055); Cardiolipin Biosynthesis CL(i-12:0/i-21:0/a-21:0/i-19:0) (SMP54056); Cardiolipin Biosynthesis CL(i-12:0/i-21:0/a-21:0/i-20:0) (SMP54057); Cardiolipin Biosynthesis CL(i-12:0/i-21:0/a-21:0/i-21:0) (SMP54058); Cardiolipin Biosynthesis CL(i-12:0/i-21:0/a-21:0/i-22:0) (SMP54059); Cardiolipin Biosynthesis CL(i-12:0/i-21:0/a-21:0/i-24:0) (SMP54060); Cardiolipin Biosynthesis CL(i-12:0/i-21:0/a-25:0/18:2(9Z,11Z)) (SMP54061); Cardiolipin Biosynthesis CL(i-12:0/i-21:0/a-25:0/a-13:0) (SMP54062); Cardiolipin Biosynthesis CL(i-12:0/i-21:0/a-25:0/a-15:0) (SMP54063); Cardiolipin Biosynthesis CL(i-12:0/i-21:0/a-25:0/a-17:0) (SMP54064); Cardiolipin Biosynthesis CL(i-12:0/i-21:0/a-25:0/a-21:0) (SMP54065); Cardiolipin Biosynthesis CL(i-12:0/i-21:0/a-25:0/a-25:0) (SMP54066); Cardiolipin Biosynthesis CL(i-12:0/i-21:0/a-25:0/i-12:0) (SMP54067); Cardiolipin Biosynthesis CL(i-12:0/i-21:0/a-25:0/i-13:0) (SMP54068); Cardiolipin Biosynthesis CL(i-12:0/i-21:0/a-25:0/i-14:0) (SMP54069); Cardiolipin Biosynthesis CL(i-12:0/i-21:0/a-25:0/i-15:0) (SMP54070); Cardiolipin Biosynthesis CL(i-12:0/i-21:0/a-25:0/i-16:0) (SMP54071); Cardiolipin Biosynthesis CL(i-12:0/i-21:0/a-25:0/i-17:0) (SMP54072); Cardiolipin Biosynthesis CL(i-12:0/i-21:0/a-25:0/i-18:0) (SMP54073); Cardiolipin Biosynthesis CL(i-12:0/i-21:0/a-25:0/i-19:0) (SMP54074); Cardiolipin Biosynthesis CL(i-12:0/i-21:0/a-25:0/i-20:0) (SMP54075); Cardiolipin Biosynthesis CL(i-12:0/i-21:0/a-25:0/i-21:0) (SMP54076); Cardiolipin Biosynthesis CL(i-12:0/i-21:0/a-25:0/i-22:0) (SMP54077); Cardiolipin Biosynthesis CL(i-12:0/i-21:0/a-25:0/i-24:0) (SMP54078); Cardiolipin Biosynthesis CL(i-12:0/i-21:0/i-12:0/18:2(9Z,11Z)) (SMP54079); Cardiolipin Biosynthesis CL(i-12:0/i-21:0/i-12:0/a-13:0) (SMP54080); Cardiolipin Biosynthesis CL(i-12:0/i-21:0/i-12:0/a-15:0) (SMP54081); Cardiolipin Biosynthesis CL(i-12:0/i-21:0/i-12:0/a-17:0) (SMP54082); Cardiolipin Biosynthesis CL(i-12:0/i-21:0/i-12:0/a-21:0) (SMP54083); Cardiolipin Biosynthesis CL(i-12:0/i-21:0/i-12:0/a-25:0) (SMP54084); Cardiolipin Biosynthesis CL(i-12:0/i-21:0/i-12:0/i-12:0) (SMP54085); Cardiolipin Biosynthesis CL(i-12:0/i-21:0/i-12:0/i-13:0) (SMP54086); Cardiolipin Biosynthesis CL(i-12:0/i-21:0/i-12:0/i-14:0) (SMP54087); Cardiolipin Biosynthesis CL(i-12:0/i-21:0/i-12:0/i-15:0) (SMP54088); Cardiolipin Biosynthesis CL(i-12:0/i-21:0/i-12:0/i-16:0) (SMP54089); Cardiolipin Biosynthesis CL(i-12:0/i-21:0/i-12:0/i-17:0) (SMP54090); Cardiolipin Biosynthesis CL(i-12:0/i-21:0/i-12:0/i-18:0) (SMP54091); Cardiolipin Biosynthesis CL(i-12:0/i-21:0/i-12:0/i-19:0) (SMP54092); Cardiolipin Biosynthesis CL(i-12:0/i-21:0/i-12:0/i-20:0) (SMP54093); Cardiolipin Biosynthesis CL(i-12:0/i-21:0/i-12:0/i-21:0) (SMP54094); Cardiolipin Biosynthesis CL(i-12:0/i-21:0/i-12:0/i-22:0) (SMP54095); Cardiolipin Biosynthesis CL(i-12:0/i-21:0/i-12:0/i-24:0) (SMP54096); Cardiolipin Biosynthesis CL(i-12:0/i-21:0/i-13:0/18:2(9Z,11Z)) (SMP54097); Cardiolipin Biosynthesis CL(i-12:0/i-21:0/i-13:0/a-13:0) (SMP54098); Cardiolipin Biosynthesis CL(i-12:0/i-21:0/i-13:0/a-15:0) (SMP54099); Cardiolipin Biosynthesis CL(i-12:0/i-21:0/i-13:0/a-17:0) (SMP54100); Cardiolipin Biosynthesis CL(i-12:0/i-21:0/i-13:0/a-21:0) (SMP54101); Cardiolipin Biosynthesis CL(i-12:0/i-21:0/i-13:0/a-25:0) (SMP54102); Cardiolipin Biosynthesis CL(i-12:0/i-21:0/i-13:0/i-12:0) (SMP54103); Cardiolipin Biosynthesis CL(i-12:0/i-21:0/i-13:0/i-13:0) (SMP54104); Cardiolipin Biosynthesis CL(i-12:0/i-21:0/i-13:0/i-14:0) (SMP54105); Cardiolipin Biosynthesis CL(i-12:0/i-21:0/i-13:0/i-15:0) (SMP54106); Cardiolipin Biosynthesis CL(i-12:0/i-21:0/i-13:0/i-16:0) (SMP54107); Cardiolipin Biosynthesis CL(i-12:0/i-21:0/i-13:0/i-17:0) (SMP54108); Cardiolipin Biosynthesis CL(i-12:0/i-21:0/i-13:0/i-18:0) (SMP54109); Cardiolipin Biosynthesis CL(i-12:0/i-21:0/i-13:0/i-19:0) (SMP54110); Cardiolipin Biosynthesis CL(i-12:0/i-21:0/i-13:0/i-20:0) (SMP54111); Cardiolipin Biosynthesis CL(i-12:0/i-21:0/i-13:0/i-21:0) (SMP54112); Cardiolipin Biosynthesis CL(i-12:0/i-21:0/i-13:0/i-22:0) (SMP54113); Cardiolipin Biosynthesis CL(i-12:0/i-21:0/i-13:0/i-24:0) (SMP54114); Cardiolipin Biosynthesis CL(i-12:0/i-21:0/i-14:0/18:2(9Z,11Z)) (SMP54115); Cardiolipin Biosynthesis CL(i-12:0/i-21:0/i-14:0/a-13:0) (SMP54116); Cardiolipin Biosynthesis CL(i-12:0/i-21:0/i-14:0/a-15:0) (SMP54117); Cardiolipin Biosynthesis CL(i-12:0/i-21:0/i-14:0/a-17:0) (SMP54118); Cardiolipin Biosynthesis CL(i-12:0/i-21:0/i-14:0/a-21:0) (SMP54119); Cardiolipin Biosynthesis CL(i-12:0/i-21:0/i-14:0/a-25:0) (SMP54120); Cardiolipin Biosynthesis CL(i-12:0/i-21:0/i-14:0/i-12:0) (SMP54121); Cardiolipin Biosynthesis CL(i-12:0/i-21:0/i-14:0/i-13:0) (SMP54122); Cardiolipin Biosynthesis CL(i-12:0/i-21:0/i-14:0/i-14:0) (SMP54123); Cardiolipin Biosynthesis CL(i-12:0/i-21:0/i-14:0/i-15:0) (SMP54124); Cardiolipin Biosynthesis CL(i-12:0/i-21:0/i-14:0/i-16:0) (SMP54125); Cardiolipin Biosynthesis CL(i-12:0/i-21:0/i-14:0/i-17:0) (SMP54126); Cardiolipin Biosynthesis CL(i-12:0/i-21:0/i-14:0/i-18:0) (SMP54127); Cardiolipin Biosynthesis CL(i-12:0/i-21:0/i-14:0/i-19:0) (SMP54128); Cardiolipin Biosynthesis CL(i-12:0/i-21:0/i-14:0/i-20:0) (SMP54129); Cardiolipin Biosynthesis CL(i-12:0/i-21:0/i-14:0/i-21:0) (SMP54130); Cardiolipin Biosynthesis CL(i-12:0/i-21:0/i-14:0/i-22:0) (SMP54131); Cardiolipin Biosynthesis CL(i-12:0/i-21:0/i-14:0/i-24:0) (SMP54132); Cardiolipin Biosynthesis CL(i-12:0/i-21:0/i-15:0/18:2(9Z,11Z)) (SMP54133); Cardiolipin Biosynthesis CL(i-12:0/i-21:0/i-15:0/a-13:0) (SMP54134); Cardiolipin Biosynthesis CL(i-12:0/i-21:0/i-15:0/a-15:0) (SMP54135); Cardiolipin Biosynthesis CL(i-12:0/i-21:0/i-15:0/a-17:0) (SMP54136); Cardiolipin Biosynthesis CL(i-12:0/i-21:0/i-15:0/a-21:0) (SMP54137); Cardiolipin Biosynthesis CL(i-12:0/i-21:0/i-15:0/a-25:0) (SMP54138); Cardiolipin Biosynthesis CL(i-12:0/i-21:0/i-15:0/i-12:0) (SMP54139); Cardiolipin Biosynthesis CL(i-12:0/i-21:0/i-15:0/i-13:0) (SMP54140); Cardiolipin Biosynthesis CL(i-12:0/i-21:0/i-15:0/i-14:0) (SMP54141); Cardiolipin Biosynthesis CL(i-12:0/i-21:0/i-15:0/i-15:0) (SMP54142); Cardiolipin Biosynthesis CL(i-12:0/i-21:0/i-15:0/i-16:0) (SMP54143); Cardiolipin Biosynthesis CL(i-12:0/i-21:0/i-15:0/i-17:0) (SMP54144); Cardiolipin Biosynthesis CL(i-12:0/i-21:0/i-15:0/i-18:0) (SMP54145); Cardiolipin Biosynthesis CL(i-12:0/i-21:0/i-15:0/i-19:0) (SMP54146); Cardiolipin Biosynthesis CL(i-12:0/i-21:0/i-15:0/i-20:0) (SMP54147); Cardiolipin Biosynthesis CL(i-12:0/i-21:0/i-15:0/i-21:0) (SMP54148); Cardiolipin Biosynthesis CL(i-12:0/i-21:0/i-15:0/i-22:0) (SMP54149); Cardiolipin Biosynthesis CL(i-12:0/i-21:0/i-15:0/i-24:0) (SMP54150); Cardiolipin Biosynthesis CL(i-12:0/i-21:0/i-16:0/18:2(9Z,11Z)) (SMP54151); Cardiolipin Biosynthesis CL(i-12:0/i-21:0/i-16:0/a-13:0) (SMP54152); Cardiolipin Biosynthesis CL(i-12:0/i-21:0/i-16:0/a-15:0) (SMP54153); Cardiolipin Biosynthesis CL(i-12:0/i-21:0/i-16:0/a-17:0) (SMP54154); Cardiolipin Biosynthesis CL(i-12:0/i-21:0/i-16:0/a-21:0) (SMP54155); Cardiolipin Biosynthesis CL(i-12:0/i-21:0/i-16:0/a-25:0) (SMP54156); Cardiolipin Biosynthesis CL(i-12:0/i-21:0/i-16:0/i-12:0) (SMP54157); Cardiolipin Biosynthesis CL(i-12:0/i-21:0/i-16:0/i-13:0) (SMP54158); Cardiolipin Biosynthesis CL(i-12:0/i-21:0/i-16:0/i-14:0) (SMP54159); Cardiolipin Biosynthesis CL(i-12:0/i-21:0/i-16:0/i-15:0) (SMP54160); Cardiolipin Biosynthesis CL(i-12:0/i-21:0/i-16:0/i-16:0) (SMP54161); Cardiolipin Biosynthesis CL(i-12:0/i-21:0/i-16:0/i-17:0) (SMP54162); Cardiolipin Biosynthesis CL(i-12:0/i-21:0/i-16:0/i-18:0) (SMP54163); Cardiolipin Biosynthesis CL(i-12:0/i-21:0/i-16:0/i-19:0) (SMP54164); Cardiolipin Biosynthesis CL(i-12:0/i-21:0/i-16:0/i-20:0) (SMP54165); Cardiolipin Biosynthesis CL(i-12:0/i-21:0/i-16:0/i-21:0) (SMP54166); Cardiolipin Biosynthesis CL(i-12:0/i-21:0/i-16:0/i-22:0) (SMP54167); Cardiolipin Biosynthesis CL(i-12:0/i-21:0/i-16:0/i-24:0) (SMP54168); Cardiolipin Biosynthesis CL(i-12:0/i-21:0/i-17:0/18:2(9Z,11Z)) (SMP54169); Cardiolipin Biosynthesis CL(i-12:0/i-21:0/i-17:0/a-13:0) (SMP54170); Cardiolipin Biosynthesis CL(i-12:0/i-21:0/i-17:0/a-15:0) (SMP54171); Cardiolipin Biosynthesis CL(i-12:0/i-21:0/i-17:0/a-17:0) (SMP54172); Cardiolipin Biosynthesis CL(i-12:0/i-21:0/i-17:0/a-21:0) (SMP54173); Cardiolipin Biosynthesis CL(i-12:0/i-21:0/i-17:0/a-25:0) (SMP54174); Cardiolipin Biosynthesis CL(i-12:0/i-21:0/i-17:0/i-12:0) (SMP54175); Cardiolipin Biosynthesis CL(i-12:0/i-21:0/i-17:0/i-13:0) (SMP54176); Cardiolipin Biosynthesis CL(i-12:0/i-21:0/i-17:0/i-14:0) (SMP54177); Cardiolipin Biosynthesis CL(i-12:0/i-21:0/i-17:0/i-15:0) (SMP54178); Cardiolipin Biosynthesis CL(i-12:0/i-21:0/i-17:0/i-16:0) (SMP54179); Cardiolipin Biosynthesis CL(i-12:0/i-21:0/i-17:0/i-17:0) (SMP54180); Cardiolipin Biosynthesis CL(i-12:0/i-21:0/i-17:0/i-18:0) (SMP54181); Cardiolipin Biosynthesis CL(i-12:0/i-21:0/i-17:0/i-19:0) (SMP54182); Cardiolipin Biosynthesis CL(i-12:0/i-21:0/i-17:0/i-20:0) (SMP54183); Cardiolipin Biosynthesis CL(i-12:0/i-21:0/i-17:0/i-21:0) (SMP54184); Cardiolipin Biosynthesis CL(i-12:0/i-21:0/i-17:0/i-22:0) (SMP54185); Cardiolipin Biosynthesis CL(i-12:0/i-21:0/i-17:0/i-24:0) (SMP54186); Cardiolipin Biosynthesis CL(i-12:0/i-21:0/i-18:0/18:2(9Z,11Z)) (SMP54187); Cardiolipin Biosynthesis CL(i-12:0/i-21:0/i-18:0/a-13:0) (SMP54188); Cardiolipin Biosynthesis CL(i-12:0/i-21:0/i-18:0/a-15:0) (SMP54189); Cardiolipin Biosynthesis CL(i-12:0/i-21:0/i-18:0/a-17:0) (SMP54190); Cardiolipin Biosynthesis CL(i-12:0/i-21:0/i-18:0/a-21:0) (SMP54191); Cardiolipin Biosynthesis CL(i-12:0/i-21:0/i-18:0/a-25:0) (SMP54192); Cardiolipin Biosynthesis CL(i-12:0/i-21:0/i-18:0/i-12:0) (SMP54193); Cardiolipin Biosynthesis CL(i-12:0/i-21:0/i-18:0/i-13:0) (SMP54194); Cardiolipin Biosynthesis CL(i-12:0/i-21:0/i-18:0/i-14:0) (SMP54195); Cardiolipin Biosynthesis CL(i-12:0/i-21:0/i-18:0/i-15:0) (SMP54196); Cardiolipin Biosynthesis CL(i-12:0/i-21:0/i-18:0/i-16:0) (SMP54197); Cardiolipin Biosynthesis CL(i-12:0/i-21:0/i-18:0/i-17:0) (SMP54198); Cardiolipin Biosynthesis CL(i-12:0/i-21:0/i-18:0/i-18:0) (SMP54199); Cardiolipin Biosynthesis CL(i-12:0/i-21:0/i-18:0/i-19:0) (SMP54200); Cardiolipin Biosynthesis CL(i-12:0/i-21:0/i-18:0/i-20:0) (SMP54201); Cardiolipin Biosynthesis CL(i-12:0/i-21:0/i-18:0/i-21:0) (SMP54202); Cardiolipin Biosynthesis CL(i-12:0/i-21:0/i-18:0/i-22:0) (SMP54203); Cardiolipin Biosynthesis CL(i-12:0/i-21:0/i-18:0/i-24:0) (SMP54204); Cardiolipin Biosynthesis CL(i-12:0/i-21:0/i-19:0/18:2(9Z,11Z)) (SMP54205); Cardiolipin Biosynthesis CL(i-12:0/i-21:0/i-19:0/a-13:0) (SMP54206); Cardiolipin Biosynthesis CL(i-12:0/i-21:0/i-19:0/a-15:0) (SMP54207); Cardiolipin Biosynthesis CL(i-12:0/i-21:0/i-19:0/a-17:0) (SMP54208); Cardiolipin Biosynthesis CL(i-12:0/i-21:0/i-19:0/a-21:0) (SMP54209); Cardiolipin Biosynthesis CL(i-12:0/i-21:0/i-19:0/a-25:0) (SMP54210); Cardiolipin Biosynthesis CL(i-12:0/i-21:0/i-19:0/i-12:0) (SMP54211); Cardiolipin Biosynthesis CL(i-12:0/i-21:0/i-19:0/i-13:0) (SMP54212); Cardiolipin Biosynthesis CL(i-12:0/i-21:0/i-19:0/i-14:0) (SMP54213); Cardiolipin Biosynthesis CL(i-12:0/i-21:0/i-19:0/i-15:0) (SMP54214); Cardiolipin Biosynthesis CL(i-12:0/i-21:0/i-19:0/i-16:0) (SMP54215); Cardiolipin Biosynthesis CL(i-12:0/i-21:0/i-19:0/i-17:0) (SMP54216); Cardiolipin Biosynthesis CL(i-12:0/i-21:0/i-19:0/i-18:0) (SMP54217); Cardiolipin Biosynthesis CL(i-12:0/i-21:0/i-19:0/i-19:0) (SMP54218); Cardiolipin Biosynthesis CL(i-12:0/i-21:0/i-19:0/i-20:0) (SMP54219); Cardiolipin Biosynthesis CL(i-12:0/i-21:0/i-19:0/i-21:0) (SMP54220); Cardiolipin Biosynthesis CL(i-12:0/i-21:0/i-19:0/i-22:0) (SMP54221); Cardiolipin Biosynthesis CL(i-12:0/i-21:0/i-19:0/i-24:0) (SMP54222); Cardiolipin Biosynthesis CL(i-12:0/i-21:0/i-20:0/18:2(9Z,11Z)) (SMP54223); Cardiolipin Biosynthesis CL(i-12:0/i-21:0/i-20:0/a-13:0) (SMP54224); Cardiolipin Biosynthesis CL(i-12:0/i-21:0/i-20:0/a-17:0) (SMP54225); Cardiolipin Biosynthesis CL(i-12:0/i-21:0/i-20:0/a-21:0) (SMP54226); Cardiolipin Biosynthesis CL(i-12:0/i-21:0/i-20:0/a-25:0) (SMP54227); Cardiolipin Biosynthesis CL(i-12:0/i-21:0/i-20:0/i-12:0) (SMP54228); Cardiolipin Biosynthesis CL(i-12:0/i-21:0/i-20:0/i-13:0) (SMP54229); Cardiolipin Biosynthesis CL(i-12:0/i-21:0/i-20:0/i-14:0) (SMP54230); Cardiolipin Biosynthesis CL(i-12:0/i-21:0/i-20:0/i-15:0) (SMP54231); Cardiolipin Biosynthesis CL(i-12:0/i-21:0/i-20:0/i-16:0) (SMP54232); Cardiolipin Biosynthesis CL(i-12:0/i-21:0/i-20:0/i-17:0) (SMP54233); Cardiolipin Biosynthesis CL(i-12:0/i-21:0/i-20:0/i-18:0) (SMP54234); Cardiolipin Biosynthesis CL(i-12:0/i-21:0/i-20:0/i-19:0) (SMP54235); Cardiolipin Biosynthesis CL(i-12:0/i-21:0/i-20:0/i-20:0) (SMP54236); Cardiolipin Biosynthesis CL(i-12:0/i-21:0/i-20:0/i-21:0) (SMP54237); Cardiolipin Biosynthesis CL(i-12:0/i-21:0/i-20:0/i-22:0) (SMP54238); Cardiolipin Biosynthesis CL(i-12:0/i-21:0/i-20:0/i-24:0) (SMP54239); Cardiolipin Biosynthesis CL(i-12:0/i-21:0/i-21:0/18:2(9Z,11Z)) (SMP54240); Cardiolipin Biosynthesis CL(i-12:0/i-21:0/i-21:0/a-13:0) (SMP54241); Cardiolipin Biosynthesis CL(i-12:0/i-21:0/i-21:0/a-15:0) (SMP54242); Cardiolipin Biosynthesis CL(i-12:0/i-21:0/i-21:0/a-17:0) (SMP54243); Cardiolipin Biosynthesis CL(i-12:0/i-21:0/i-21:0/a-21:0) (SMP54244); Cardiolipin Biosynthesis CL(i-12:0/i-21:0/i-21:0/a-25:0) (SMP54245); Cardiolipin Biosynthesis CL(i-12:0/i-21:0/i-21:0/i-12:0) (SMP54246); Cardiolipin Biosynthesis CL(i-12:0/i-21:0/i-21:0/i-13:0) (SMP54247); Cardiolipin Biosynthesis CL(i-12:0/i-21:0/i-21:0/i-14:0) (SMP54248); Cardiolipin Biosynthesis CL(i-12:0/i-21:0/i-21:0/i-15:0) (SMP54249); Cardiolipin Biosynthesis CL(i-12:0/i-21:0/i-21:0/i-16:0) (SMP54250); Cardiolipin Biosynthesis CL(i-12:0/i-21:0/i-21:0/i-17:0) (SMP54251); Cardiolipin Biosynthesis CL(i-12:0/i-21:0/i-21:0/i-18:0) (SMP54252); Cardiolipin Biosynthesis CL(i-12:0/i-21:0/i-21:0/i-19:0) (SMP54253); Cardiolipin Biosynthesis CL(i-12:0/i-21:0/i-21:0/i-20:0) (SMP54254); Cardiolipin Biosynthesis CL(i-12:0/i-21:0/i-21:0/i-21:0) (SMP54255); Cardiolipin Biosynthesis CL(i-12:0/i-21:0/i-21:0/i-22:0) (SMP54256); Cardiolipin Biosynthesis CL(i-12:0/i-21:0/i-21:0/i-24:0) (SMP54257); Cardiolipin Biosynthesis CL(i-12:0/i-21:0/i-22:0/18:2(9Z,11Z)) (SMP54258); Cardiolipin Biosynthesis CL(i-12:0/i-21:0/i-22:0/a-13:0) (SMP54259); Cardiolipin Biosynthesis CL(i-12:0/i-21:0/i-22:0/a-15:0) (SMP54260); Cardiolipin Biosynthesis CL(i-12:0/i-21:0/i-22:0/a-17:0) (SMP54261); Cardiolipin Biosynthesis CL(i-12:0/i-21:0/i-22:0/a-21:0) (SMP54262); Cardiolipin Biosynthesis CL(i-12:0/i-21:0/i-22:0/a-25:0) (SMP54263); Cardiolipin Biosynthesis CL(i-12:0/i-21:0/i-22:0/i-12:0) (SMP54264); Cardiolipin Biosynthesis CL(i-12:0/i-21:0/i-22:0/i-13:0) (SMP54265); Cardiolipin Biosynthesis CL(i-12:0/i-21:0/i-22:0/i-14:0) (SMP54266); Cardiolipin Biosynthesis CL(i-12:0/i-21:0/i-22:0/i-15:0) (SMP54267); Cardiolipin Biosynthesis CL(i-12:0/i-21:0/i-22:0/i-16:0) (SMP54268); Cardiolipin Biosynthesis CL(i-12:0/i-21:0/i-22:0/i-17:0) (SMP54269); Cardiolipin Biosynthesis CL(i-12:0/i-21:0/i-22:0/i-18:0) (SMP54270); Cardiolipin Biosynthesis CL(i-12:0/i-21:0/i-22:0/i-19:0) (SMP54271); Cardiolipin Biosynthesis CL(i-12:0/i-21:0/i-22:0/i-20:0) (SMP54272); Cardiolipin Biosynthesis CL(i-12:0/i-21:0/i-22:0/i-21:0) (SMP54273); Cardiolipin Biosynthesis CL(i-12:0/i-21:0/i-22:0/i-22:0) (SMP54274); Cardiolipin Biosynthesis CL(i-12:0/i-21:0/i-22:0/i-24:0) (SMP54275); Cardiolipin Biosynthesis CL(i-12:0/i-21:0/i-24:0/18:2(9Z,11Z)) (SMP54276); Cardiolipin Biosynthesis CL(i-12:0/i-21:0/i-24:0/a-13:0) (SMP54277); Cardiolipin Biosynthesis CL(i-12:0/i-21:0/i-24:0/a-15:0) (SMP54278); Cardiolipin Biosynthesis CL(i-12:0/i-21:0/i-24:0/a-17:0) (SMP54279); Cardiolipin Biosynthesis CL(i-12:0/i-21:0/i-24:0/a-21:0) (SMP54280); Cardiolipin Biosynthesis CL(i-12:0/i-21:0/i-24:0/a-25:0) (SMP54281); Cardiolipin Biosynthesis CL(i-12:0/i-21:0/i-24:0/i-12:0) (SMP54282); Cardiolipin Biosynthesis CL(i-12:0/i-21:0/i-24:0/i-13:0) (SMP54283); Cardiolipin Biosynthesis CL(i-12:0/i-21:0/i-24:0/i-14:0) (SMP54284); Cardiolipin Biosynthesis CL(i-12:0/i-21:0/i-24:0/i-15:0) (SMP54285); Cardiolipin Biosynthesis CL(i-12:0/i-21:0/i-24:0/i-16:0) (SMP54286); Cardiolipin Biosynthesis CL(i-12:0/i-21:0/i-24:0/i-17:0) (SMP54287); Cardiolipin Biosynthesis CL(i-12:0/i-21:0/i-24:0/i-18:0) (SMP54288); Cardiolipin Biosynthesis CL(i-12:0/i-21:0/i-24:0/i-19:0) (SMP54289); Cardiolipin Biosynthesis CL(i-12:0/i-21:0/i-24:0/i-20:0) (SMP54290); Cardiolipin Biosynthesis CL(i-12:0/i-21:0/i-24:0/i-21:0) (SMP54291); Cardiolipin Biosynthesis CL(i-12:0/i-21:0/i-24:0/i-22:0) (SMP54292); Cardiolipin Biosynthesis CL(i-12:0/i-21:0/i-24:0/i-24:0) (SMP54293); Cardiolipin Biosynthesis CL(i-12:0/i-22:0/18:2(9Z,11Z)/18:2(9Z,11Z)) (SMP54294); Cardiolipin Biosynthesis CL(i-12:0/i-22:0/18:2(9Z,11Z)/a-13:0) (SMP54295); Cardiolipin Biosynthesis CL(i-12:0/i-22:0/18:2(9Z,11Z)/a-15:0) (SMP54296); Cardiolipin Biosynthesis CL(i-12:0/i-22:0/18:2(9Z,11Z)/a-17:0) (SMP54297); Cardiolipin Biosynthesis CL(i-12:0/i-22:0/18:2(9Z,11Z)/a-21:0) (SMP54298); Cardiolipin Biosynthesis CL(i-12:0/i-22:0/18:2(9Z,11Z)/a-25:0) (SMP54299); Cardiolipin Biosynthesis CL(i-12:0/i-22:0/18:2(9Z,11Z)/i-12:0) (SMP54300); Cardiolipin Biosynthesis CL(i-12:0/i-22:0/18:2(9Z,11Z)/i-13:0) (SMP54301); Cardiolipin Biosynthesis CL(i-12:0/i-22:0/18:2(9Z,11Z)/i-14:0) (SMP54302); Cardiolipin Biosynthesis CL(i-12:0/i-22:0/18:2(9Z,11Z)/i-15:0) (SMP54303); Cardiolipin Biosynthesis CL(i-12:0/i-22:0/18:2(9Z,11Z)/i-16:0) (SMP54304); Cardiolipin Biosynthesis CL(i-12:0/i-22:0/18:2(9Z,11Z)/i-17:0) (SMP54305); Cardiolipin Biosynthesis CL(i-12:0/i-22:0/18:2(9Z,11Z)/i-18:0) (SMP54306); Cardiolipin Biosynthesis CL(i-12:0/i-22:0/18:2(9Z,11Z)/i-19:0) (SMP54307); Cardiolipin Biosynthesis CL(i-12:0/i-22:0/18:2(9Z,11Z)/i-20:0) (SMP54308); Cardiolipin Biosynthesis CL(i-12:0/i-22:0/18:2(9Z,11Z)/i-21:0) (SMP54309); Cardiolipin Biosynthesis CL(i-12:0/i-22:0/18:2(9Z,11Z)/i-22:0) (SMP54310); Cardiolipin Biosynthesis CL(i-12:0/i-22:0/18:2(9Z,11Z)/i-24:0) (SMP54311); Cardiolipin Biosynthesis CL(i-12:0/i-22:0/a-13:0/18:2(9Z,11Z)) (SMP54312); Cardiolipin Biosynthesis CL(i-12:0/i-22:0/a-13:0/a-13:0) (SMP54313); Cardiolipin Biosynthesis CL(i-12:0/i-22:0/a-13:0/a-15:0) (SMP54314); Cardiolipin Biosynthesis CL(i-12:0/i-22:0/a-13:0/a-17:0) (SMP54315); Cardiolipin Biosynthesis CL(i-12:0/i-22:0/a-13:0/a-21:0) (SMP54316); Cardiolipin Biosynthesis CL(i-12:0/i-22:0/a-13:0/a-25:0) (SMP54317); Cardiolipin Biosynthesis CL(i-12:0/i-22:0/a-13:0/i-12:0) (SMP54318); Cardiolipin Biosynthesis CL(i-12:0/i-22:0/a-13:0/i-13:0) (SMP54319); Cardiolipin Biosynthesis CL(i-12:0/i-22:0/a-13:0/i-14:0) (SMP54320); Cardiolipin Biosynthesis CL(i-12:0/i-22:0/a-13:0/i-15:0) (SMP54321); Cardiolipin Biosynthesis CL(i-12:0/i-22:0/a-13:0/i-16:0) (SMP54322); Cardiolipin Biosynthesis CL(i-12:0/i-22:0/a-13:0/i-17:0) (SMP54323); Cardiolipin Biosynthesis CL(i-12:0/i-22:0/a-13:0/i-18:0) (SMP54324); Cardiolipin Biosynthesis CL(i-12:0/i-22:0/a-13:0/i-19:0) (SMP54325); Cardiolipin Biosynthesis CL(i-12:0/i-22:0/a-13:0/i-20:0) (SMP54326); Cardiolipin Biosynthesis CL(i-12:0/i-22:0/a-13:0/i-21:0) (SMP54327); Cardiolipin Biosynthesis CL(i-12:0/i-22:0/a-13:0/i-22:0) (SMP54328); Cardiolipin Biosynthesis CL(i-12:0/i-22:0/a-13:0/i-24:0) (SMP54329); Cardiolipin Biosynthesis CL(i-12:0/i-22:0/a-15:0/18:2(9Z,11Z)) (SMP54330); Cardiolipin Biosynthesis CL(i-12:0/i-22:0/a-15:0/a-13:0) (SMP54331); Cardiolipin Biosynthesis CL(i-12:0/i-22:0/a-15:0/a-15:0) (SMP54332); Cardiolipin Biosynthesis CL(i-12:0/i-22:0/a-15:0/a-17:0) (SMP54333); Cardiolipin Biosynthesis CL(i-12:0/i-22:0/a-15:0/a-21:0) (SMP54334); Cardiolipin Biosynthesis CL(i-12:0/i-22:0/a-15:0/a-25:0) (SMP54335); Cardiolipin Biosynthesis CL(i-12:0/i-22:0/a-15:0/i-12:0) (SMP54336); Cardiolipin Biosynthesis CL(i-12:0/i-22:0/a-15:0/i-13:0) (SMP54337); Cardiolipin Biosynthesis CL(i-12:0/i-22:0/a-15:0/i-14:0) (SMP54338); Cardiolipin Biosynthesis CL(i-12:0/i-22:0/a-15:0/i-15:0) (SMP54339); Cardiolipin Biosynthesis CL(i-12:0/i-22:0/a-15:0/i-16:0) (SMP54340); Cardiolipin Biosynthesis CL(i-12:0/i-22:0/a-15:0/i-17:0) (SMP54341); Cardiolipin Biosynthesis CL(i-12:0/i-22:0/a-15:0/i-18:0) (SMP54342); Cardiolipin Biosynthesis CL(i-12:0/i-22:0/a-15:0/i-19:0) (SMP54343); Cardiolipin Biosynthesis CL(i-12:0/i-22:0/a-15:0/i-20:0) (SMP54344); Cardiolipin Biosynthesis CL(i-12:0/i-22:0/a-15:0/i-21:0) (SMP54345); Cardiolipin Biosynthesis CL(i-12:0/i-22:0/a-15:0/i-22:0) (SMP54346); Cardiolipin Biosynthesis CL(i-12:0/i-22:0/a-15:0/i-24:0) (SMP54347); Cardiolipin Biosynthesis CL(i-12:0/i-22:0/a-17:0/18:2(9Z,11Z)) (SMP54348); Cardiolipin Biosynthesis CL(i-12:0/i-22:0/a-17:0/a-13:0) (SMP54349); Cardiolipin Biosynthesis CL(i-12:0/i-22:0/a-17:0/a-15:0) (SMP54350); Cardiolipin Biosynthesis CL(i-12:0/i-22:0/a-17:0/a-17:0) (SMP54351); Cardiolipin Biosynthesis CL(i-12:0/i-22:0/a-17:0/a-21:0) (SMP54352); Cardiolipin Biosynthesis CL(i-12:0/i-22:0/a-17:0/a-25:0) (SMP54353); Cardiolipin Biosynthesis CL(i-12:0/i-22:0/a-17:0/i-12:0) (SMP54354); Cardiolipin Biosynthesis CL(i-12:0/i-22:0/a-17:0/i-13:0) (SMP54355); Cardiolipin Biosynthesis CL(i-12:0/i-22:0/a-17:0/i-14:0) (SMP54356); Cardiolipin Biosynthesis CL(i-12:0/i-22:0/a-17:0/i-15:0) (SMP54357); Cardiolipin Biosynthesis CL(i-12:0/i-22:0/a-17:0/i-16:0) (SMP54358); Cardiolipin Biosynthesis CL(i-12:0/i-22:0/a-17:0/i-17:0) (SMP54359); Cardiolipin Biosynthesis CL(i-12:0/i-22:0/a-17:0/i-18:0) (SMP54360); Cardiolipin Biosynthesis CL(i-12:0/i-22:0/a-17:0/i-19:0) (SMP54361); Cardiolipin Biosynthesis CL(i-12:0/i-22:0/a-17:0/i-20:0) (SMP54362); Cardiolipin Biosynthesis CL(i-12:0/i-22:0/a-17:0/i-21:0) (SMP54363); Cardiolipin Biosynthesis CL(i-12:0/i-22:0/a-17:0/i-22:0) (SMP54364); Cardiolipin Biosynthesis CL(i-12:0/i-22:0/a-17:0/i-24:0) (SMP54365); Cardiolipin Biosynthesis CL(i-12:0/i-22:0/a-21:0/18:2(9Z,11Z)) (SMP54366); Cardiolipin Biosynthesis CL(i-12:0/i-22:0/a-21:0/a-13:0) (SMP54367); Cardiolipin Biosynthesis CL(i-12:0/i-22:0/a-21:0/a-15:0) (SMP54368)

Protein: CDP-diacylglycerol--glycerol-3-phosphate 3-phosphatidyltransferase, mitochondrial (gene PGS1, UniProt Q32NB8, HMDBP03388, locus 17q25.3); also called PGP synthase 1, Phosphatidylglycerophosphate synthase 1 (part 51 of 80)